Pathway: Dioxin degradation - Gordonia sp. X0973
KEGG pathway goo00621
Organism: Gordonia sp. X0973 (Prokaryotes > Bacteria > Actinomycetota > Gordonia)
Genes are placed on KEGG's reference pathway by orthology. The organism may not use every step.
Only part of this genome's gene assignments is listed here.
Class: Metabolism > Xenobiotics biodegradation and metabolism

Dioxins and dioxin-like compounds, including PCDDs, PCDFs and PCBs, are persistent organic pollutants (POPs) that are resistant to environmental degradation. However, POPs can be degraded by certain microorganisms with acquisition of a novel set of enzymes, such as biphenyl degradation by Paraburkholderia xenovorans LB400 involving four novel enzymes encoded in operon-like structures. DDT, another POP, and carbazol are also known to be degraded in similar pathways.

## Reactions
- 4-Hydroxy-2-oxopentanoate => Pyruvate + Acetaldehyde. Acetaldehyde + Pyruvate <=> 4-Hydroxy-2-oxopentanoate (R00750, EC 4.1.3.39). Catalysed by 4-hydroxy 2-oxovalerate aldolase: dmpG (HUN08_02910).
- Acetaldehyde => Acetyl-CoA. Acetaldehyde + CoA + NAD+ <=> Acetyl-CoA + NADH + H+ (R00228, EC 1.2.1.10). Catalysed by acetaldehyde dehydrogenase: HUN08_02905.
